Citric Acid Cycle in an organism or community that the file does not name
Subsystem of SRR9206068.asm1 (Gibbons-Lab/2021_microbiome_course_data), a genome-scale metabolic model of an organism or community that the file does not name. It holds 16 reactions and 21 genes.
The model file names no subsystems; reactions are grouped by the subsystem or pathway that their identifiers have in BiGG, VMH, KEGG or MetaCyc, so a group may be only a fragment of its pathway.

reaction | equation | compartment | EC | gene rule | PMID
AKGDb: Oxoglutarate dehydrogenase (dihydrolipoamide S-succinyltransferase) | CoA + S Succinyldihydrolipoamide → Dihydrolipoamide + Succinyl-CoA | cytosol | 2.3.1.61 | k141_63_68 | -
SUCOAS: Succinyl-CoA synthetase (ADP-forming) | ATP + CoA + Succinate ⇌ ADP + Phosphate + Succinyl-CoA | cytosol | 6.2.1.5 | k141_53_11 or (k141_43_396 and k141_43_397) | -
FRD | FADH2 + Fumarate → FAD + Succinate | cytosol | 1.3.5.1 | k141_53_15 | -
FRD2: Fumarate reductase | Fumarate + Menaquinol 8 → Menaquinone 8 + Succinate | cytosol | - | k141_53_15 or k141_53_72 | -
FRD3: Fumarate reductase | 2-Demethylmenaquinol 8 + Fumarate → 2-Demethylmenaquinone 8 + Succinate | cytosol | 1.3.99.1 | k141_53_15 or k141_53_72 | -
FUM: Fumarase | Fumarate + H2O ⇌ L-Malate | cytosol | 4.2.1.2 | k141_27_206 or k141_35_16 | -
MDH: Malate dehydrogenase | L-Malate + NAD+ ⇌ H+ + NADH + Oxaloacetate | cytosol | 1.1.1.299, 1.1.1.37 | k141_18_38 | -
CS: Citrate synthase | Acetyl-CoA + H2O + Oxaloacetate → Citrate + CoA + H+ | cytosol | 2.3.3.1, 2.3.3.16, 2.3.3.3 | k141_40_286 | -
ACONT: Aconitate hydratase | Citrate ⇌ Isocitrate | cytosol | 4.2.1.3 | k141_40_288 or (k141_42_92 and k141_42_94) | -
ACONTb: Aconitase (half-reaction B, Isocitrate hydro-lyase) | Cis-Aconitate + H2O ⇌ Isocitrate | cytosol | 4.2.1.3 | k141_40_288 | -
ICDHyr: Isocitrate dehydrogenase (NADP) | Isocitrate + NADP+ ⇌ 2-Oxoglutarate + CO2 + NADPH | cytosol | 1.1.1.42 | k141_40_287 | -
AKGDH: 2-Oxogluterate dehydrogenase | 2-Oxoglutarate + CoA + NAD+ → CO2 + NADH + Succinyl-CoA | cytosol | 1.2.1.52, 1.2.4.2, 1.8.1.4, 2.3.1.61 | k141_49_33 or k141_53_13 or k141_63_66 or (k141_53_13 and k141_63_66) or (k141_53_13 and k141_63_68) or (k141_63_66 and k141_63_68) | -
KGD2: MNXR84838 | 2-Oxoglutarate + CoA + 2 Oxidized ferredoxin → CO2 + 2 Reduced ferredoxin + H+ + Succinyl-CoA | cytosol | - | k141_41_29 and k141_41_30 | -
OXGDC: 2 oxoglutarate decarboxylase | 2-Oxoglutarate + H+ → CO2 + Succinic semialdehyde | cytosol | 4.1.1.71 | k141_22_56 or k141_42_42 | -
ACONTa: Aconitase (half-reaction A, Citrate hydro-lyase) | Citrate ⇌ Cis-Aconitate + H2O | cytosol | 4.2.1.3 | k141_40_288 | -
SUCD1: Succinate dehydrogenase | FADH2 + Fumarate → FAD + Succinate | cytosol | 1.3.5.1 | k141_53_15 or k141_53_72 | -

Genes: k141_40_288, k141_42_92, k141_42_94, k141_49_33, k141_53_13, k141_63_66, k141_63_68, k141_40_286, k141_53_15, k141_53_72, k141_27_206, k141_35_16, k141_40_287, k141_41_29, k141_41_30, k141_18_38, k141_22_56, k141_42_42, k141_53_11, k141_43_396, k141_43_397